AGORA2 Escherichia coli E482: Plant polysaccharide degradation
Organism: Escherichia coli E482
6 reactions and 5 genes.

1. UDP-apiose:apigenin 7-O-beta-D-glucoside 2-O-beta-D-apiofuranosyltransferase
   Apigenin 7-O-beta-D-glucoside + UDP-apiose <=> Apigenin 7-O-[beta-D-apiosyl-(1->2)-beta-D-glucoside] + proton + UDP  (cytosol)
   Genes: ERDG_RS20940

2. ATP:L-arabinose 1-phosphotransferase
   L-arabinose + ATP <=> ADP + beta-L-Arabinose 1-phosphate  (cytosol)
   Genes: ERDG_RS01105 or WP_000144073.1

3. a-galactosidase (melibiose), EC 3.2.1.22
   Water + Melibiose => D-Galactose + D-glucose  (cytosol)
   Genes: ERDG_RS06405

4. a-galactosidase (stachyose), EC 3.2.1.22
   Water + Stachyose <=> D-Galactose + Raffinose  (cytosol)
   Genes: ERDG_RS06405

5. Raffinose galactohydrolase, EC 3.2.1.22
   Water + Raffinose => D-Galactose + Sucrose  (cytosol)
   Genes: ERDG_RS06405

6. sucrose hydrolyzing enzyme, EC 3.2.1.26
   Water + Sucrose => D-Fructose + D-glucose  (cytosol)
   Genes: ERDG_RS19495

Genes: ERDG_RS20940, ERDG_RS01105, WP_000144073.1, ERDG_RS06405, ERDG_RS19495